Nicotinate and nicotinamide metabolism in an organism or community that the file does not name
Subsystem of XR_LR (itsamit/BovineGut), a genome-scale metabolic model of an organism or community that the file does not name. It holds 24 reactions and 31 genes.
The model file names no subsystems; reactions are grouped by the subsystem or pathway that their identifiers have in BiGG, VMH, KEGG or MetaCyc, so a group may be only a fragment of its pathway.

reaction | equation | compartment | EC | gene rule | PMID
Nicotinamide amidohydrolase | Nicotinamide + H2O → Niacin + NH3 | c0lr | 3.5.1.19, 3.5.1.4 | fig|6666666.1104740.peg.1565 | -
Nicotinate D ribonucleotide diphosphate phosphoribosyltransferase | PPi + Nicotinate ribonucleotide ⇌ PRPP + Niacin | c0lr | 2.4.2.11 | fig|6666666.1104740.peg.1708 | -
Nicotinate nucleotide pyrophosphate phosphoribosyltransferase carboxylating | H+ + PRPP + Quinolinate → Nicotinate ribonucleotide + CO2 + PPi | c0lr | 2.4.2.19 | fig|6666666.1104740.peg.1345 or fig|6666666.1104740.peg.753 or fig|6666666.1104740.peg.1192 | -
ATP:nicotinamide-nucleotide adenylyltransferase | ATP + Nicotinate ribonucleotide ⇌ Deamido-NAD + PPi | c0lr | 2.7.7.1, 2.7.7.18 | fig|6666666.1104740.peg.1073 or fig|6666666.1104740.peg.1073 | -
deamido NAD plus ammonia ligase AMP forming | ATP + NH3 + Deamido-NAD → NAD + PPi + AMP + 2 H+ | c0lr | 6.3.1.5, 6.3.5.1 | fig|6666666.1104740.peg.487 | -
ATP:N-ribosylnicotinamide 5'-phosphotransferase | N-Ribosylnicotinamide + ATP ⇌ ADP + H+ + Nicotinamide ribonucleotide | c0lr | 2.7.1.22 | fig|6666666.1104740.peg.1143 | -
ATP:nicotinamide-nucleotide adenylyltransferase | Nicotinamide ribonucleotide + ATP ⇌ NAD + PPi | c0lr | 2.7.7.1, 2.7.7.18 | fig|6666666.1104740.peg.1073 | -
ATP:NAD+ 2'-phosphotransferase | ATP + NAD ⇌ NADP + ADP + H+ | c0lr | 2.7.1.23 | fig|6666666.1104740.peg.1948 | -
L aspartate oxygen oxidoreductase | O2 + L-Aspartate → H2O2 + H+ + Iminoaspartate | c0lr | 1.4.3.16 | fig|6666666.1104740.peg.754 | -
glycerone phosphate iminosuccinate alkyltransferase cyclizing | Glycerone-phosphate + Iminoaspartate → Quinolinate + 2 H2O + Phosphate | c0lr | 2.5.1.72 | fig|6666666.1104740.peg.755 | -
ATP:NAD+ 2'-phosphotransferase | ATP + NAD ⇌ NADP + ADP + H+ | c0pr | 2.7.1.23 | fig|6666666.670881.peg.2041 | -
2,6-dihydroxypseudooxynicotinehydrolase | 2,6-Dihydroxypseudooxynicotine + H2O ⇌ 2,6-Dihydroxypyridine + 4-Methylaminobutyrate + H+ | c0pr | 3.7.1.-, 3.7.1.19 | fig|6666666.670881.peg.1149 | -
L aspartate oxygen oxidoreductase | O2 + L-Aspartate → H2O2 + H+ + Iminoaspartate | c0pr | 1.4.3.16 | fig|6666666.670881.peg.2099 | -
glycerone phosphate iminosuccinate alkyltransferase cyclizing | Glycerone-phosphate + Iminoaspartate → Quinolinate + 2 H2O + Phosphate | c0pr | 2.5.1.72 | fig|6666666.670881.peg.2648 | -
Nicotinate nucleotide pyrophosphate phosphoribosyltransferase carboxylating | H+ + PRPP + Quinolinate → CO2 + PPi + Nicotinate ribonucleotide | c0pr | 2.4.2.19 | fig|6666666.670881.peg.767 or fig|6666666.670881.peg.596 | -
Nicotinate D-ribonucleotide phosphohydrolase | Nicotinate ribonucleotide + H2O ⇌ Nicotinate D-ribonucleoside + Phosphate | c0pr | 3.1.3.5 | fig|6666666.670881.peg.2023 or fig|6666666.670881.peg.1379 or fig|6666666.670881.peg.1755 or fig|6666666.670881.peg.2024 | -
Nicotinate D-ribonucleoside:orthophosphate ribosyltransferase | Phosphate + Nicotinate D-ribonucleoside ⇌ Niacin + H+ + Ribose 1-phosphate | c0pr | 2.4.2.1 | fig|6666666.670881.peg.2109 or fig|6666666.670881.peg.718 or fig|6666666.670881.peg.310 | -
N-Ribosylnicotinamide:orthophosphate ribosyltransferase | Phosphate + N-Ribosylnicotinamide ⇌ Nicotinamide + H+ + Ribose 1-phosphate | c0pr | 2.4.2.1 | fig|6666666.670881.peg.2109 or fig|6666666.670881.peg.718 or fig|6666666.670881.peg.310 | -
ATP:nicotinamide-nucleotide adenylyltransferase | ATP + Nicotinate ribonucleotide ⇌ PPi + Deamido-NAD | c0pr | 2.7.7.1, 2.7.7.18 | fig|6666666.670881.peg.2664 or fig|6666666.670881.peg.1448 or fig|6666666.670881.peg.1865 or fig|6666666.670881.peg.440 or fig|6666666.670881.peg.2882 or fig|6666666.670881.peg.2664 | -
Deamido-NAD+:L-glutamine amido-ligase (AMP-forming) | Deamido-NAD + H2O + ATP + L-Glutamine → NAD + PPi + AMP + L-Glutamate + 2 H+ | c0pr | 6.3.5.1 | fig|6666666.670881.peg.843 | -
deamido NAD plus ammonia ligase AMP forming | ATP + NH3 + Deamido-NAD → NAD + PPi + AMP + 2 H+ | c0pr | 6.3.1.5, 6.3.5.1 | fig|6666666.670881.peg.843 | -
Nicotinamide ribonucleotide phosphohydrolase | Nicotinamide ribonucleotide + H2O → N-Ribosylnicotinamide + Phosphate | c0pr | 3.1.3.5 | fig|6666666.670881.peg.2023 or fig|6666666.670881.peg.1755 or fig|6666666.670881.peg.1379 or fig|6666666.670881.peg.2024 | -
ATP:N-ribosylnicotinamide 5'-phosphotransferase | ATP + N-Ribosylnicotinamide ⇌ ADP + H+ + Nicotinamide ribonucleotide | c0pr | 2.7.1.22 | fig|6666666.670881.peg.2735 | -
ATP:nicotinamide-nucleotide adenylyltransferase | ATP + Nicotinamide ribonucleotide ⇌ NAD + PPi | c0pr | 2.7.7.1, 2.7.7.18 | fig|6666666.670881.peg.2882 or fig|6666666.670881.peg.440 or fig|6666666.670881.peg.1448 or fig|6666666.670881.peg.1865 or fig|6666666.670881.peg.2664 | -